Pathway: Phenylalanine metabolism - Idiomarina loihiensis L2TR
KEGG pathway ilo00360
Organism: Idiomarina loihiensis L2TR (Prokaryotes > Bacteria > other Gammaproteobacteria > Idiomarina)
The steps and any description are KEGG's general ones. This genome's genes are matched to them by orthology.
Class: Metabolism > Amino acid metabolism

Reactions
* Phenylpyruvate <=> L-Phenylalanine. L-Phenylalanine + 2-Oxoglutarate <=> Phenylpyruvate + L-Glutamate (R00694, EC 2.6.1.1, 2.6.1.9). Catalysed by aspartate aminotransferase: IL1791; histidinol-phosphate aminotransferase: hisC (IL1836), IL1358.
* Phenylpyruvate => 2-Hydroxyphenylacetate. Phenylpyruvate + Oxygen <=> 2-Hydroxyphenylacetate + CO2 (R01372, EC 1.13.11.27). Catalysed by 4-hydroxyphenylpyruvate dioxygenase: IL0722.
* L-Phenylalanine => 2-Phenylacetamide. L-Phenylalanine + Oxygen <=> 2-Phenylacetamide + CO2 (R00698, EC 1.11.1.21). Catalysed by catalase-peroxidase: IL1414, katG (IL0108).
* L-Phenylalanine => L-Tyrosine. Tetrahydrobiopterin + L-Phenylalanine + Oxygen <=> Dihydrobiopterin + L-Tyrosine + H2O (R01795, EC 1.14.16.1). Catalysed by phenylalanine-4-hydroxylase: IL0725.
